Sulfur relay system - Acinetobacter sp. P1332
KEGG pathway acpz04122
Organism: Acinetobacter sp. P1332 (Prokaryotes > Bacteria > other Gammaproteobacteria > Acinetobacter)
The steps and any description are KEGG's general ones. This genome's genes are matched to them by orthology.
Only part of this genome's gene assignments is listed here.
Class: Genetic Information Processing > Folding, sorting and degradation

Genes
* mnmA (ACFN7Z_11300): tRNA-uridine 2-sulfurtransferase [K00566; EC 2.8.1.13]
* thiS (ACFN7Z_05500): sulfur carrier protein [K03154]
* moaA (ACFN7Z_04875): GTP 3',8-cyclase [K03639; EC 4.1.99.22]
* moaA (ACFN7Z_05730): GTP 3',8-cyclase [K03639; EC 4.1.99.22]
* tusD (ACFN7Z_09080): tRNA 2-thiouridine synthesizing protein D [K07235; EC 2.8.1.-]
